One subsystem of filtered-Reactions.tbl (DriesClose/Validation-PaRMMoSaHN), a genome-scale metabolic model of an organism or community that the file does not name: 3 reactions and 2 genes.

- ATP + L-Glutamate ⇌ ADP + L-Glutamyl 5-phosphate in the cytosol. ATP:L-glutamate 5-phosphotransferase (EC 2.7.2.11), encoded by MAHDIM_09070.
- H+ + NADPH + L-Glutamyl 5-phosphate → Phosphate + NADP + L-Glutamate5-semialdehyde in the cytosol. L-glutamate-5-semialdehyde:NADP+ 5-oxidoreductase (phosphorylating) (EC 1.2.1.41), encoded by MAHDIM_09065.
- NADPH + L-Glutamyl 1-phosphate → Phosphate + NADP + L-Glutamate1-semialdehyde in the cytosol. (S)-4-Amino-5-oxopentanoate:NADP+ 5-oxidoreductase (EC 1.2.1.41), encoded by MAHDIM_09065.

Genes: MAHDIM_09070, MAHDIM_09065

Subsystem: L-proline biosynthesis I